De Novo Triacylglycerol Biosynthesis TG(8:0/i-16:0/15:0) (SMP0037637, PW038540)

Organism: Homo sapiens
Category: Metabolic

Summary
A triglyceride (TG, triacylglycerol, TAG, or triacylglyceride) is an ester derived from glycerol and three fatty acids. Triglycerides are the main constituents of body fat in humans and other animals, as well as vegetable fat. They are also present in the blood to enable the bidirectional transference of adipose fat and blood glucose from the liver, and are a major component of human skin oils. (Wikipedia) De novo biosynthesis of triglycerides is also known as the phosphatidic acid pathway, and it is mainly associated with the liver and adipose tissue. All membrane-localized enzymes are coloured dark green in the image. First, dihydroxyacetone phosphate (or glycerone phosphate) from glycolysis is used by the cytosolic enzyme glycerol-3-phosphate dehydrogenase [NAD(+)] to synthesize sn-glycerol 3-phosphate. Second, the mitochondrial outer membrane enzyme glycerol-3-phosphate acyltransferase esterifies an acyl-group to the sn-1 position of sn-glycerol 3-phosphate to form 1-acyl-sn-glycerol 3-phosphate (lysophosphatidic acid or LPA). The next three steps are localized to the endoplasmic reticulum membrane. The enzyme 1-acyl-sn-glycerol-3-phosphate acyltransferase converts LPA into phosphatidic acid (1,2-diacyl-sn-glycerol 3-phosphate) by esterifying an acyl-group to the sn-2 position of the glycerol backbone. Next, magnesium-dependent phosphatidate phosphatase catalyzes the conversion of phosphatidic acid into diacylglycerol. Last, the enzyme diacylglycerol O-acyltransferase synthesizes triacylglycerol from diacylglycerol and a fatty acyl-CoA.

Proteins
Glycerol-3-phosphate acyltransferase 1, mitochondrial (GPAM, Q9HCL2); Glycerol-3-phosphate dehydrogenase [NAD(+)], cytoplasmic (GPD1, P21695); 1-acyl-sn-glycerol-3-phosphate acyltransferase alpha (AGPAT1, Q99943); Diacylglycerol O-acyltransferase 1 (DGAT1, O75907); Phosphatidate phosphatase LPIN1 (LPIN1, Q14693)

Metabolites
Coenzyme A; DG(8:0/i-16:0/0:0); Dihydroxyacetone phosphate; Glycerol 3-phosphate; Hydrogen Ion; Isohexadecanoyl-CoA; LPA(8:0/0:0); NAD; NADH; Octanoyl-CoA; PA(8:0/i-16:0); Pentadecanoyl-CoA; Phosphate; TG(8:0/i-16:0/15:0); Water

Reactions
1. NADH + Dihydroxyacetone phosphate + Hydrogen Ion => NAD + Glycerol 3-phosphate; catalyst: Glycerol-3-phosphate dehydrogenase [NAD(+)], cytoplasmic (GPD1)
2. Octanoyl-CoA + Glycerol 3-phosphate => Coenzyme A + LPA(8:0/0:0); catalyst: Glycerol-3-phosphate acyltransferase 1, mitochondrial (GPAM)
3. LPA(8:0/0:0) + Isohexadecanoyl-CoA => Coenzyme A + PA(8:0/i-16:0); catalyst: 1-acyl-sn-glycerol-3-phosphate acyltransferase alpha (AGPAT1)
4. Water + PA(8:0/i-16:0) => DG(8:0/i-16:0/0:0) + Phosphate; catalyst: Phosphatidate phosphatase LPIN1 (LPIN1)
5. DG(8:0/i-16:0/0:0) + Pentadecanoyl-CoA => Coenzyme A + TG(8:0/i-16:0/15:0); catalyst: Diacylglycerol O-acyltransferase 1 (DGAT1)

Linked pathways
Glycolysis via Dihydroxyacetone phosphate

References
PMID 18238778, PMID 21873652, PMID 16214399, PMID 8944226, PMID 24549054, PMID 7772607, PMID 14702039, PMID 17974005